D-mannose degradation I in an organism or community that the file does not name
Subsystem of GCA_900475675.1 (dienerlab/2026_strain_course), a genome-scale metabolic model of an organism or community that the file does not name. It holds 32 reactions and 3 genes.

1. protein-Npi-phospho-L-histidine:sugar phosphotransferase, EC 2.7.1.191
   Sucrose + Protein N-pros-phosphohistidine → 6-Phosphosucrose + Protein histidine  (cytosol)
   Genes: LS483403_1_1457 and LS483403_1_297
   KEGG R00811; MetaNetX MNXR106700

2. Protein-N(pai)-phosphohistidine:sugar N(pai)-phosphotransferase, EC 2.7.1.191
   D-Mannose + Protein N-pros-phosphohistidine → D-mannose-6-phosphate + Protein histidine  (cytosol)
   Genes: LS483403_1_1457 and LS483403_1_297
   KEGG R02630; MetaNetX MNXR107630

3. D-mannose-6-phosphate aldose-ketose-isomerase, EC 5.3.1.8
   D-mannose-6-phosphate ⇌ D-fructose-6-phosphate  (cytosol)
   Genes: LS483403_1_157
   KEGG R00772; MetaNetX MNXR106679

4. D-mannose-6-phosphate aldose-ketose-isomerase, EC 5.3.1.8
   D-mannose-6-phosphate ⇌ 6-O-phosphonato-beta-D-fructofuranose  (cytosol)
   Genes: LS483403_1_157

5. Protein-N(pai)-phosphohistidine:sugar N(pai)-phosphotransferase, EC 2.7.1.191
   GLUM + Protein N-pros-phosphohistidine → D-Glucosamine phosphate + Protein histidine  (cytosol)
   Genes: LS483403_1_1457 and LS483403_1_297
   KEGG R02631; MetaNetX MNXR107631

6. Protein-N(pai)-phosphohistidine:sugar N(pai)-phosphotransferase, EC 2.7.1.191
   Protein N-pros-phosphohistidine + D-Mannitol → Protein histidine + D-mannitol-1-phosphate  (cytosol)
   Genes: LS483403_1_1457 and LS483403_1_297
   KEGG R02704; MetaNetX MNXR107678

7. Protein-N(pai)-phosphohistidine:sugar N(pai)-phosphotransferase, EC 2.7.1.191
   D-Glucose + Protein N-pros-phosphohistidine → D-glucose-6-phosphate + Protein histidine  (cytosol)
   Genes: LS483403_1_1457 and LS483403_1_297

8. Protein-N(pai)-phosphohistidine:sugar N(pai)-phosphotransferase, EC 2.7.1.191
   D-Fructose + Protein N-pros-phosphohistidine → D-fructose-1-phosphate + Protein histidine  (cytosol)
   Genes: LS483403_1_1457 and LS483403_1_297
   KEGG R03232; MetaNetX MNXR108037

9. Protein-N(pai)-phosphohistidine:sugar N(pai)-phosphotransferase, EC 2.7.1.191
   Protein N-pros-phosphohistidine + L-Sorbose → Protein histidine + L-Sorbose 1P  (cytosol)
   Genes: LS483403_1_1457 and LS483403_1_297
   MetaNetX MNXR108638

10. Protein-N(pai)-phosphohistidine:sugar N(pai)-phosphotransferase, EC 2.7.1.191
   Maltose + Protein N-pros-phosphohistidine → maltose-6-phosphate + Protein histidine  (cytosol)
   Genes: LS483403_1_1457 and LS483403_1_297
   KEGG R04111, R06236; MetaNetX MNXR108664

11. Protein-N(pai)-phosphohistidine:sugar N(pai)-phosphotransferase, EC 2.7.1.191
   LACT + Protein N-pros-phosphohistidine → Lactose-6-phosphate + Protein histidine  (cytosol)
   Genes: LS483403_1_1457 and LS483403_1_297
   KEGG R04393, R06237; MetaNetX MNXR108863

12. Protein-N(pai)-phosphohistidine:sugar N(pai)-phosphotransferase, EC 2.7.1.191
   Protein N-pros-phosphohistidine + Salicin → Salicin-6P + Protein histidine  (cytosol)
   Genes: LS483403_1_1457 and LS483403_1_297
   KEGG R04394; MetaNetX MNXR108864

13. Protein-N(pai)-phosphohistidine:sugar N(pai)-phosphotransferase, EC 2.7.1.191
   Protein N-pros-phosphohistidine + Ursin → Protein histidine + Arbutin-6P  (cytosol)
   Genes: LS483403_1_1457 and LS483403_1_297
   KEGG R05132; MetaNetX MNXR109343

14. Protein-N(pai)-phosphohistidine:sugar N(pai)-phosphotransferase, EC 2.7.1.191
   Protein N-pros-phosphohistidine + N-Acetyl-D-glucosamine → N-Acetyl-D-glucosamine 6-phosphate + Protein histidine  (cytosol)
   Genes: LS483403_1_1457 and LS483403_1_297
   KEGG R05199; MetaNetX MNXR109391

15. Protein-N(pai)-phosphohistidine:sugar N(pai)-phosphotransferase, EC 2.7.1.191
   Protein N-pros-phosphohistidine + Dulcose → Protein histidine + Galactitol 1-phosphate  (cytosol)
   Genes: LS483403_1_1457 and LS483403_1_297
   KEGG R05570; MetaNetX MNXR109689

16. Protein-N(pai)-phosphohistidine:sugar N(pai)-phosphotransferase, EC 2.7.1.191
   Sorbitol + Protein N-pros-phosphohistidine → Sorbitol 6-phosphate + Protein histidine  (cytosol)
   Genes: LS483403_1_1457 and LS483403_1_297
   KEGG R05820; MetaNetX MNXR109858

17. rxn07486, EC 2.7.1.191
   Protein N-pros-phosphohistidine + L-Ascorbate → Protein histidine + L-Ascorbate 6-phosphate  (cytosol)
   Genes: LS483403_1_1457 and LS483403_1_297
   MetaNetX MNXR111266

18. Protein-N(pai)-phosphohistidine:N-Acetyl-D-galactosamine N(pai)-phosphotransferase, EC 2.7.1.191
   H+ + Protein N-pros-phosphohistidine + N-Acetyl-D-chondrosamine → N-Acetyl-D-galactosamine 6-phosphate + Protein histidine  (cytosol)
   Genes: LS483403_1_1457 and LS483403_1_297
   KEGG R08366; MetaNetX MNXR111913

19. Protein-N(pai)-phosphohistidine:D-Galactosamine N(pai)-phosphotransferase, EC 2.7.1.191
   H+ + Protein N-pros-phosphohistidine + D-Chondrosamine → D-Galactosamine 6-phosphate + Protein histidine  (cytosol)
   Genes: LS483403_1_1457 and LS483403_1_297
   MetaNetX MNXR111914

20. rxn11965, EC 2.7.1.191
   TRHL + Protein N-pros-phosphohistidine → Trehalose 6-phosphate + Protein histidine  (cytosol)
   Genes: LS483403_1_1457 and LS483403_1_297
   KEGG R02780, R06229; MetaNetX MNXR107720

21. Protein-N(pai)-phosphohistidine:sugar N(pai)-phosphotransferase, EC 2.7.1.191
   H+ + Protein N-pros-phosphohistidine + N-Acetylmuramate → Protein histidine + MurNAc 6-phosphate  (cytosol)
   Genes: LS483403_1_1457 and LS483403_1_297
   KEGG R08559; MetaNetX MNXR112093

22. Protein-N(pai)-phosphohistidine:sugar N(pai)-phosphotransferase, EC 2.7.1.191
   Protein N-pros-phosphohistidine + ALPHA-D-MANNOSE → D-mannose-6-phosphate + Protein histidine  (cytosol)
   Genes: LS483403_1_1457 and LS483403_1_297

23. Protein-N(pai)-phosphohistidine:sugar N(pai)-phosphotransferase, EC 2.7.1.191
   Protein N-pros-phosphohistidine + beta-D-Mannose → D-mannose-6-phosphate + Protein histidine  (cytosol)
   Genes: LS483403_1_1457 and LS483403_1_297

24. Protein-N(pai)-phosphohistidine:sugar N(pai)-phosphotransferase, EC 2.7.1.191
   Protein N-pros-phosphohistidine + beta-D-Glucosamine → D-Glucosamine phosphate + Protein histidine  (cytosol)
   Genes: LS483403_1_1457 and LS483403_1_297

25. Protein-N(pai)-phosphohistidine:sugar N(pai)-phosphotransferase, EC 2.7.1.191
   Protein N-pros-phosphohistidine + ALPHA-D-GLUCOSE → Protein histidine + 6-O-phosphonato-alpha-D-glucopyranose  (cytosol)
   Genes: LS483403_1_1457 and LS483403_1_297

26. Protein-N(pai)-phosphohistidine:sugar N(pai)-phosphotransferase, EC 2.7.1.191
   Protein N-pros-phosphohistidine + alpha-Maltose → maltose-6-phosphate + Protein histidine  (cytosol)
   Genes: LS483403_1_1457 and LS483403_1_297

27. Protein-N(pai)-phosphohistidine:sugar N(pai)-phosphotransferase, EC 2.7.1.191
   Protein N-pros-phosphohistidine + beta-Maltose → maltose-6-phosphate + Protein histidine  (cytosol)
   Genes: LS483403_1_1457 and LS483403_1_297

28. Protein-N(pai)-phosphohistidine:sugar N(pai)-phosphotransferase, EC 2.7.1.191
   Protein N-pros-phosphohistidine + beta-Lactose → Lactose-6-phosphate + Protein histidine  (cytosol)
   Genes: LS483403_1_1457 and LS483403_1_297

29. Protein-N(pai)-phosphohistidine:sugar N(pai)-phosphotransferase, EC 2.7.1.191
   Protein N-pros-phosphohistidine + N-Acetyl-beta-D-glucosamine → N-Acetyl-D-glucosamine 6-phosphate + Protein histidine  (cytosol)
   Genes: LS483403_1_1457 and LS483403_1_297

30. Protein-N(pai)-phosphohistidine:N-Acetyl-D-galactosamine N(pai)-phosphotransferase, EC 2.7.1.191
   H+ + Protein N-pros-phosphohistidine + N-Acetyl-beta-D-galactosamine → N-Acetyl-D-galactosamine 6-phosphate + Protein histidine  (cytosol)
   Genes: LS483403_1_1457 and LS483403_1_297

31. Protein-N(pai)-phosphohistidine:sugar N(pai)-phosphotransferase, EC 2.7.1.191
   Protein N-pros-phosphohistidine + N-Acetylmuramate → Protein histidine + 2-acetamido-3-O-[(1R)-1-carboxylatoethyl]-2-deoxy-6-O-phosphonato-beta-D-glucopyranose  (cytosol)
   Genes: LS483403_1_1457 and LS483403_1_297

32. R08860, EC 2.7.1.191
   L-Fucose + Protein N-pros-phosphohistidine → Protein histidine + L-Fucose 1-phosphate  (cytosol)
   Genes: LS483403_1_1457 and LS483403_1_297